KBase model GCF_000255535.1: Cofactor and Prosthetic Group Biosynthesis
Organism: Rahnella aquatilis HX2
5 reactions and 6 genes.
The model file names no subsystems; reactions are grouped by the subsystem or pathway that their identifiers have in BiGG, VMH, KEGG or MetaCyc, so a group may be only a fragment of its pathway.

reaction | equation | compartment | EC | gene rule | PMID
rxn08180_c0: Biotin synthase | S-Adenosyl-L-methionine + S + Dethiobiotin → L-Methionine + H+ + BIOT + 5'-Deoxyadenosine | cytosol | 2.8.1.6 | Q7S_RS15450 | -
rxn05293_c0: 2C-methyl-D-erythritol 2,4 cyclodiphosphate dehydratase | NADH + H+ + 2-C-methyl-D-erythritol2-4-cyclodiphosphate → H2O + NAD + 1-Hydroxy-2-methyl-2-butenyl 4-diphosphate | cytosol | - | Q7S_RS05030 | -
rxn09180_c0: protoporphyrinogen oxidase (anaerobic) | 3 Fumarate + ProtoporphyrinogenIX ⇌ 3 Succinate + Protoporphyrin | cytosol | 1.3.3.4 | Q7S_RS20940 | -
rxn09310_c0: thiazole phosphate synthesis | ATP + L-Tyrosine + L-Cysteine + 1-deoxy-D-xylulose5-phosphate → H2O + CO2 + PPi + AMP + L-Alanine + 2 H+ + 4-Methyl-5--2-phosphoethyl-thiazole + 4-Hydroxy-benzylalcohol | cytosol | - | Q7S_RS20815 and Q7S_RS20820 and Q7S_RS20825 | -
rxn10094_c0: S-adenosylmethione:2-demethylmenaquinone methyltransferase | S-Adenosyl-L-methionine + 2-Demethylmenaquinone 8 → S-Adenosyl-homocysteine + H+ + Menaquinone 8 | cytosol | - | - | -

Genes: Q7S_RS15450, Q7S_RS05030, Q7S_RS20940, Q7S_RS20815, Q7S_RS20820, Q7S_RS20825